One subsystem of Path2Models BMID000000142172, a genome-scale metabolic model of Gluconobacter oxydans H24: 7 reactions and 10 genes.
The model assigns no subsystems; reactions are grouped by the KEGG pathway of their KEGG reaction, so a group may be only a fragment of its pathway. Arrows are two-way because the pipeline did not curate directions.

reaction | equation | compartment | EC | gene rule | PMID
L-Glutamine amidohydrolase | H2O + L-glutamine zwitterion <=> NH4(+) + L-glutamate | intracellular | 1.4.1.13, 1.4.7.1, 3.5.1.2, 3.5.1.38, 4.3.3.6, 6.3.5.4, 6.3.5.5 | B932_3452 or B932_1020 | -
glutamate racemase | L-glutamate <=> D-glutamate | intracellular | 5.1.1.3 | B932_3527 | -
UDP-N-acetylmuramoyl-L-alanine:D-glutamate ligase(ADP-forming) | H(+) + ADP + phosphate + UDP-N-acetylmuramoyl-L-alanyl-D-glutamate(4-) <=> UDP-N-acetylmuramoyl-L-alaninate(3-) + ATP + D-glutamate | intracellular | 6.3.2.9 | B932_2327 | -
D-Glutamine amidohydrolase | NH4(+) + D-glutamate <=> D-glutamine + H2O | intracellular | 3.5.1.2, 3.5.1.35, 3.5.1.38 | B932_3452 | -
UDP-N-acetylmuramate:L-alanine ligase (ADP-forming) | H(+) + UDP-N-acetylmuramoyl-L-alaninate(3-) + ADP + phosphate <=> ATP + L-alanine zwitterion + UDP-N-acetyl-alpha-D-muramate | intracellular | 6.3.2.8 | B932_2324 | -
L-glutamate:NAD+ oxidoreductase (deaminating) | H2O + NAD(+) + L-glutamate <=> H(+) + NADH(2-) + NH4(+) + 2-oxoglutarate | intracellular | 1.4.1.2, 1.4.1.3, 1.4.1.4 | B932_0212 or B932_0213 or B932_1608 or B932_2289 or B932_2290 | -
L-Glutamate:NADP+ oxidoreductase (deaminating) | H2O + NADP(+) + L-glutamate <=> H(+) + NH4(+) + 2-oxoglutarate + NADPH | intracellular | 1.4.1.13, 1.4.1.2, 1.4.1.3, 1.4.1.4 | B932_0212 or B932_0213 or B932_1608 or B932_2289 or B932_2290 | -

Subsystem: D-Glutamine and D-glutamate metabolism